Diaphorobacter-nitroreducens (paromita98/RECONSTRUCTION-OF-GENOME-SCALE-METABOLIC-MODEL): (aminomethyl)phosphonate degradation
Organism: Diaphorobacter nitroreducens
6 reactions and 2 genes.

1. diphosphate phosphohydrolase (rxn00001_c0), EC 3.6.1.1
   H2O + PPi -> 2 Phosphate + H+  (cytosol)
   Genes: NZ_CP016278_1_749817_750338

2. Triphosphate phosphohydrolase (rxn00106_c0), EC 3.6.1.1
   H2O + Triphosphate -> PPi + Phosphate + H+  (cytosol)
   Genes: NZ_CP016278_1_749817_750338

3. AMP:diphosphate phospho-D-ribosyltransferase (rxn00139_c0), EC 2.4.2.7
   Adenine + PRPP -> PPi + H+ + AMP  (cytosol)
   Genes: NZ_CP016278_1_3253742_3253203

4. GMP:diphosphate 5-phospho-alpha-D-ribosyltransferase (rxn00915_c0), EC 2.4.2.7
   PRPP + Guanine -> PPi + H+ + GMP  (cytosol)
   Genes: NZ_CP016278_1_3253742_3253203

5. 1-(5'-Phosphoribosyl)-5-amino-4-imidazolecarboxamide:pyrophosphate phosphoribosyltransferase (rxn03039_c0), EC 2.4.2.7
   PRPP + 5-Amino-4-imidazolecarboxyamide -> PPi + H+ + AICAR  (cytosol)
   Genes: NZ_CP016278_1_3253742_3253203

6. adenine phosphoribosyltransferase (rxn12778_c0), EC 2.4.2.7
   PPi + H+ + AICAR <-> PRPP + C04051  (cytosol)
   Genes: NZ_CP016278_1_3253742_3253203